Cardiolipin Biosynthesis CL(15:0/16:1(9Z)/18:1(9Z)/18:1(9Z)) (SMP0097883, PW098906)

Organism: Drosophila melanogaster
Category: Metabolite Pathway / Metabolic

Summary:
Cardiolipin (CL) is an important component of the inner mitochondrial membrane where it constitutes about 20% of the total lipid composition. It is essential for the optimal function of numerous enzymes that are involved in mitochondrial energy metabolism (Wikipedia). Cardiolipin biosynthesis occurs mainly in the mitochondria, but there also exists an alternative synthesis route for CDP-diacylglycerol that takes place in the endoplasmic reticulum. This second route may supplement this pathway. All membrane-localized enzymes are coloured dark green in the image. First, dihydroxyacetone phosphate (or glycerone phosphate) from glycolysis is used by the cytosolic enzyme glycerol-3-phosphate dehydrogenase [NAD(+)] to synthesize sn-glycerol 3-phosphate. Second, the mitochondrial outer membrane enzyme glycerol-3-phosphate acyltransferase esterifies an acyl-group to the sn-1 position of sn-glycerol 3-phosphate to form 1-acyl-sn-glycerol 3-phosphate (lysophosphatidic acid or LPA). Third, the enzyme 1-acyl-sn-glycerol-3-phosphate acyltransferase converts LPA into phosphatidic acid (PA or 1,2-diacyl-sn-glycerol 3-phosphate) by esterifying an acyl-group to the sn-2 position of the glycerol backbone. PA is then transferred to the inner mitochondrial membrane to continue cardiolipin synthesis. Fourth, magnesium-dependent phosphatidate cytidylyltransferase catalyzes the conversion of PA into CDP-diacylglycerol. Fifth, CDP-diacylglycerol--glycerol-3-phosphate 3-phosphatidyltransferase synthesizes phosphatidylglycerophosphate (PGP). Sixth, phosphatidylglycerophosphatase and protein-tyrosine phosphatase dephosphorylates PGP to form phosphatidylglycerol (PG). Last, cardiolipin synthase catalyzes the synthesis of cardiolipin by transferring a phosphatidyl group from a second CDP-diacylglycerol to PG. It requires a divalent metal cation cofactor.

Proteins:
Phosphatidate cytidylyltransferase (CdsA-RA, B6IDT4); BcDNA.GH07066 (mino, Q9Y137); 1-acyl-sn-glycerol-3-phosphate acyltransferase (Agpat1, Q9VYJ4); Glycerol-3-phosphate dehydrogenase [NAD(+)], cytoplasmic (Gpdh, Q9VML0); CDP-diacylglycerol--glycerol-3-phosphate 3-phosphatidyltransferase (PL D, Q9VE36); Phosphatidylglycerophosphatase and protein-tyrosine phosphatase 1 (PTPMT1, Q9VCI6); Probable cardiolipin synthase (CMP-forming) (CLS, Q9VBN4)

Metabolites:
CDP-DG(15:0/16:1(9Z)); CDP-DG(18:1(9Z)/18:1(9Z)); CL(15:0/16:1(9Z)/18:1(9Z)/18:1(9Z)); Coenzyme A; Cytidine monophosphate; Cytidine triphosphate; Dihydroxyacetone phosphate; Glycerol 3-phosphate; Hydrogen Ion; LPA(15:0/0:0); NAD; NADH; PA(15:0/16:1(9Z)); PG(15:0/16:1(9Z)); PGP(15:0/16:1(9Z)); Palmitoleyl-CoA; Pentadecanoyl-CoA; Phosphate; Pyrophosphate; Water

Reactions and transport:
1. NADH + Dihydroxyacetone phosphate + Hydrogen Ion => NAD + Glycerol 3-phosphate; catalyst: Glycerol-3-phosphate dehydrogenase [NAD(+)], cytoplasmic (Gpdh)
2. Pentadecanoyl-CoA + Glycerol 3-phosphate => Coenzyme A + LPA(15:0/0:0); catalyst: BcDNA.GH07066 (mino)
3. LPA(15:0/0:0) + Palmitoleyl-CoA => Coenzyme A + PA(15:0/16:1(9Z)); catalyst: 1-acyl-sn-glycerol-3-phosphate acyltransferase (Agpat1)
4. Transport: PA(15:0/16:1(9Z)) [Mitochondrial Outer Membrane] => PA(15:0/16:1(9Z)) [Mitochondrial Inner Membrane]
5. Cytidine triphosphate + PA(15:0/16:1(9Z)) => CDP-DG(15:0/16:1(9Z)) + Pyrophosphate; catalyst: Phosphatidate cytidylyltransferase (CdsA-RA); EC 2.7.7.41
6. CDP-DG(15:0/16:1(9Z)) + Glycerol 3-phosphate => Cytidine monophosphate + PGP(15:0/16:1(9Z)); catalyst: CDP-diacylglycerol--glycerol-3-phosphate 3-phosphatidyltransferase (PL D); EC 2.7.8.5
7. Water + PGP(15:0/16:1(9Z)) => PG(15:0/16:1(9Z)) + Phosphate; catalyst: Phosphatidylglycerophosphatase and protein-tyrosine phosphatase 1 (PTPMT1)
8. CDP-DG(18:1(9Z)/18:1(9Z)) + PG(15:0/16:1(9Z)) => Cytidine monophosphate + CL(15:0/16:1(9Z)/18:1(9Z)/18:1(9Z)); catalyst: Probable cardiolipin synthase (CMP-forming) (CLS)

Linked pathways:
Glycolysis via Dihydroxyacetone phosphate

References:
PMID 21676256, PMID 22409430, PMID 21985965, PMID 10731132, PMID 12537568, PMID 12537572